One subsystem of ModelinRefCondition_adn (SystemsBioinformatics/cbmpy), a genome-scale metabolic model of an organism or community that the file does not name: 5 reactions.
The model file names no subsystems; reactions are grouped by the subsystem or pathway that their identifiers have in BiGG, VMH, KEGG or MetaCyc, so a group may be only a fragment of its pathway.

- (R)-3-Hydroxytetradecanoyl-[acyl-carrier protein] + UDP-N-acetyl-D-glucosamine <=> acyl carrier protein + UDP-3-O-(3-hydroxytetradecanoyl)-N-acetylglucosamine in the cytosol. UDP-N-acetylglucosamine acyltransferase (EC 2.3.1.129), no gene assigned.
- H2O + UDP-3-O-(3-hydroxytetradecanoyl)-N-acetylglucosamine => Acetate + UDP-3-O-(3-hydroxytetradecanoyl)-D-glucosamine in the cytosol. UDP-3-O-acetylglucosamine deacetylase (EC 3.5.1.108), no gene assigned.
- (R)-3-Hydroxytetradecanoyl-[acyl-carrier protein] + UDP-3-O-(3-hydroxytetradecanoyl)-D-glucosamine => H+ + acyl carrier protein + UDP-2,3-bis(3-hydroxytetradecanoyl)glucosamine in the cytosol. UDP-3-O-(3-hydroxymyristoyl)glucosamine acyltransferase (EC 2.3.1.191), no gene assigned.
- H2O + UDP-2,3-bis(3-hydroxytetradecanoyl)glucosamine => 2 H+ + 2,3-Bis(3-hydroxytetradecanoyl)-beta-D-glucosaminyl 1-phosphate + UMP in the cytosol. UDP-sugar hydrolase (EC 3.6.1.54), no gene assigned.
- 2,3-Bis(3-hydroxytetradecanoyl)-beta-D-glucosaminyl 1-phosphate + UDP-2,3-bis(3-hydroxytetradecanoyl)glucosamine => H+ + UDP + Lipid A Disaccharide in the cytosol. Lipid A disaccaride synthase (EC 2.4.1.182), no gene assigned.

Subsystem: Lipopolysaccharide Biosynthesis / Recycling